One subsystem of KBase model GCF_000444875.1, a genome-scale metabolic model of Streptomyces collinus Tu 365: 3 reactions and 2 genes.
The model file names no subsystems; reactions are grouped by the subsystem or pathway that their identifiers have in BiGG, VMH, KEGG or MetaCyc, so a group may be only a fragment of its pathway.

1. Geranylgeranyl-diphosphate:geranylgeranyl-diphosphate geranylgeranyltransferase, EC 2.5.1.32, 2.5.1.99
   2 Geranylgeranyl diphosphate → PPi + H+ + Prephytoene diphosphate  (cytosol)
   Genes: B446_RS30925 and B446_RS02685

2. prephytoene diphosphate:geranylgeranyl-diphosphate geranylgeranyltransferase, EC 2.5.1.32
   Prephytoene diphosphate → PPi + H+ + 15-cis-Phytoene  (cytosol)
   Genes: B446_RS30925 and B446_RS02685

3. prephytoene diphosphate:geranylgeranyl-diphosphate geranylgeranyltransferase, EC 2.5.1.32
   Prephytoene diphosphate → PPi + H+ + Phytoene  (cytosol)
   Genes: B446_RS30925 and B446_RS02685

Genes: B446_RS30925, B446_RS02685

Subsystem: Carotenoid biosynthesis